Path2Models BMID000000140265: Naphthalene degradation
Organism: Leuconostoc gasicomitatum (strain DSM 15947 / CECT 5767 / JCM 12535 / LMG 18811 / TB1-10)
2 reactions and 2 genes.
The model assigns no subsystems; reactions are grouped by the KEGG pathway of their KEGG reaction, so a group may be only a fragment of its pathway. Arrows are two-way because the pipeline did not curate directions.

1. 1-hydroxymethylnaphthalene:NAD+ oxidoreductase (MNXR16994_i), EC 1.1.1.1
   H(+) + NADH(2-) + 1-naphthaldehyde <=> (1-naphthyl)methanol + NAD(+)  (intracellular)
   Genes: adhE or adhP

2. (2-naphthyl)methanol:NAD+ oxidoreductase (MNXR12173_i), EC 1.1.1.1, 1.1.1.90
   H(+) + NADH(2-) + 2-naphthaldehyde <=> (2-naphthyl)methanol + NAD(+)  (intracellular)
   Genes: adhE or adhP

Genes: adhE, adhP